AGORA2 Escherichia coli DEC13A: genome-scale metabolic model of Escherichia coli DEC13A (version 2.01)
AGORA2 reconstructs the metabolism of human-associated microbes: drafts from KBase/ModelSEED refined with the DEMETER pipeline (Heinken et al. 2023, PMID 36658342).

The model has 3595 reactions, 3112 metabolites and 1362 genes. Metabolites by compartment: cytosol 1994, extracellular space 559, periplasm 559.

Subsystems (reactions, genes):
- Transport, periplasmatic: 1146, 0
- Exchange/demand reaction: 579, 113
- Glycerophospholipid metabolism: 204, 70
- Drug metabolism: 183, 3
- Fatty acid synthesis: 132, 12
- Nucleotide interconversion: 86, 72
- Arginine and proline metabolism: 44, 65
- Reactions with no subsystem: 41, 19
- Cell wall biosynthesis: 39, 37
- Glycolysis/gluconeogenesis: 38, 64
- Pyruvate metabolism: 34, 66
- Xenobiotics metabolism: 34, 38
- Valine, leucine, and isoleucine metabolism: 33, 38
- Pentose and glucuronate interconversions: 32, 48
- Phenylalanine metabolism: 32, 36
- Fructose and mannose metabolism: 32, 53
- Lipopolysaccharide biosynthesis: 31, 31
- Pentose phosphate pathway: 30, 39
- Methionine and cysteine metabolism: 30, 42
- Folate metabolism: 29, 35
- Ubiquinone and other terpenoid-quinone biosynthesis: 28, 17
- Starch and sucrose metabolism: 27, 35
- Citric acid cycle: 25, 35
- Flavonoid, isoflavonoid, and polyphenol metabolism: 23, 20
- Pyrimidine synthesis: 23, 20
- Lysine metabolism: 21, 23
- Fatty acid oxidation: 21, 22
- Vitamin B12 metabolism: 21, 14
- Glycine, serine, alanine, and threonine metabolism: 21, 37
- Glyoxylate and dicarboxylate metabolism: 20, 35
- Terpenoid backbone biosynthesis: 20, 16
- Biotin metabolism: 19, 13
- NAD metabolism: 19, 24
- Propanoate metabolism: 18, 34
- Tryptophan metabolism: 18, 28
- Peptide metabolism: 18, 10
- Tyrosine metabolism: 17, 29
- Purine catabolism: 17, 23
- Galactose metabolism: 17, 25
- Pyrimidine catabolism: 16, 18
- Miscellaneous: 16, 30
- Aminosugar metabolism: 16, 30
- Histidine metabolism: 16, 17
- Vitamin B6 metabolism: 15, 21
- Thiamine metabolism: 15, 22
- Vitamin B2 metabolism: 14, 16
- CoA synthesis: 13, 11
- Glutamate metabolism: 13, 20
- Sulfur metabolism: 13, 21
- Purine synthesis: 13, 14
- Alanine and aspartate metabolism: 12, 17
- Glutathione metabolism: 11, 23
- Inositol phosphate metabolism: 11, 10
- Sphingolipid metabolism: 10, 6
- Butanoate metabolism: 9, 10
- Urea cycle: 9, 20
- Heme synthesis: 9, 10
- Ascorbate and aldarate metabolism: 8, 12
- Beta-alanine metabolism: 8, 16
- Nitrogen metabolism: 7, 6
- Aminobenzoate degradation: 6, 7
- Bile acid metabolism: 6, 2
- Plant polysaccharide degradation: 6, 8
- Nucleotide sugar metabolism: 6, 11
- N-glycan degradation: 6, 6
- Others: 6, 8
- Methane metabolism: 5, 5
- Cholesterol metabolism: 5, 5
- O-glycan degradation: 5, 3
- Unassigned: 5, 9
- Nucleotide salvage pathway: 4, 6
- Phenylpropanoid biosynthesis: 4, 2
- Squalene and cholesterol synthesis: 4, 7
- Geraniol degradation: 4, 9
- Vitamin A metabolism: 4, 10
- Fluorobenzoate degradation: 3, 1
- Benzoate degradation: 3, 2
- Tetrahydrobiopterin metabolism: 3, 2
- Fatty acid biosynthesis: 3, 2
- ROS detoxification: 3, 8
- Zeatin biosynthesis: 2, 2
- Toluene degradation: 2, 3
- Atrazine degradation: 2, 2
- Oxidative phosphorylation: 2, 3
- Steroid metabolism: 2, 4
- Biosynthesis of siderophore group nonribosomal peptides: 2, 3
- Polyketide sugar unit biosynthesis: 2, 1
- Primary amine metabolism: 2, 2
- Diterpenoid biosynthesis: 2, 1
- tRNA Charging: 2, 3
- Bile acid synthesis: 2, 9
- Taurine and hypotaurine metabolism: 2, 7
- Histone phosphorylation: 2, 5
- Limonene and pinene degradation: 2, 3
- Naphthalene degradation: 2, 4
- CoA catabolism: 2, 3
- Selenoamino acid metabolism: 2, 4
- Carbon fixation pathways in prokaryotes: 1, 4
- Glycine, serine and threonine metabolism: 1, 1
- Ether lipid metabolism: 1, 1
- Transport, extracellular: 1, 0
- C5-branched dibasic acid metabolism: 1, 2
- Nicotine degradation: 1, 1
- Heparan sulfate degradation: 1, 1
- Glycosphingolipid metabolism: 1, 1
- Arachidonic acid metabolism: 1, 2
- D-Arginine and D-ornithine metabolism: 1, 2
- Cyanoamino acid metabolism: 1, 3
- Lipoate metabolism: 1, 2
- Carbon fixation in photosynthetic organisms: 1, 1
- Isoquinoline alkaloid biosynthesis: 1, 1